One subsystem of 33945.8 (emmamglass/ProbioticsAndWomensHealth), a genome-scale metabolic model of Enterococcus avium: 4 reactions and 12 genes.
The model file names no subsystems; reactions are grouped by the subsystem or pathway that their identifiers have in BiGG, VMH, KEGG or MetaCyc, so a group may be only a fragment of its pathway.
Identifiers like lros:LROSL1_0550 are KEGG genes, often of other species, which seem to stand in for this genome's matching genes.

reaction | equation | compartment | EC | gene rule | PMID
primary_alcohol:NAD+ oxidoreductase | 1-Alcohol + NAD <=> RCHO + NADH + H+ | cytosol | 1.1.1.1, 1.1.1.71 | lros:LROSL1_0550 or eav:EH197_08365 or wko:WKK_04415 or bcr:BCAH187_A3528 or btk:BT9727_3273 or sik:K710_0228 or lros:LROSL1_0248 or rle:pRL100135 or reh:H16_B1699 | -
Aldehyde:NAD+ oxidoreductase | H2O + NAD + RCHO <=> Fatty acid + NADH + 2 H+ | cytosol | 1.2.1.3, 1.2.1.5 | par:Psyc_1350 | -
Butanoyl-CoA:oxygen 2-oxidoreductase | FAD + Butyryl-CoA <=> Crotonyl-CoA + FADH2 | cytosol | 1.3.3.6, 1.3.8.1, 1.3.99.- | fnu:FN1424 | -
Probable Enoyl-Coa Hydratase/Isomerase | H2O + Crotonyl-CoA <=> (S)-3-Hydroxybutyryl-CoA | cytosol | 4.2.1.-, 4.2.1.17, 4.2.1.55 | dex:HWD60_13890 | -

Subsystem: Fatty Acid Degradation